Model Exported from COBRA Toolbox (emilpaulitz/PCM): MetaCyc:pyridoxal 5'-phosphate salvage I
Organism: an organism or community that the file does not name
6 reactions and 2 genes.

1. pyridoxine:NADP+ 4-oxidoreductase, EC 1.1.1.65
   NADP+ + Pyridoxine ⇌ NADPH + H+, proton + Pyridoxal  (chloroplast)
   Genes: At5g53580
   Note: Imported from aragem model, gpr from Uniprot

2. pyridoxamine-5'-phosphate:oxygen oxidoreductase (deaminating), EC 1.4.3.5
   H2O, water + O2, oxygen + H+, proton + Pyridoxamine phosphate → Ammonia + Hydrogen peroxide + Pyridoxal phosphate  (chloroplast)
   Genes: At5g49970
   Note: Imported from aragem model, gpr from Uniprot

3. ATP:pyridoxal 5'-phosphotransferase, EC 2.7.1.35
   Adenosine 5-triphosphate + H+, proton + Pyridoxal → Adenosine 5-diphosphate + Pyridoxal phosphate  (chloroplast)
   Note: Imported from aragem model, gpr from Uniprot

4. ATP:pyridoxine 5'-phosphotransferase, EC 2.7.1.35
   Adenosine 5-triphosphate + H+, proton + Pyridoxine → Adenosine 5-diphosphate + Pyridoxine phosphate  (chloroplast)
   Note: Imported from aragem model, gpr from Uniprot

5. pyridoxine 5'-phosphate:oxygen oxidoreductase, EC 1.4.3.5
   O2, oxygen + Pyridoxine phosphate → Hydrogen peroxide + Pyridoxal phosphate  (chloroplast)
   Genes: At5g49970
   Note: Imported from aragem model, gpr from Uniprot

6. ATP:pyridoxal 5'-phosphotransferase, EC 2.7.1.35
   Adenosine 5-triphosphate + H+, proton + Pyridoxamine → Adenosine 5-diphosphate + Pyridoxamine phosphate  (chloroplast)
   Note: Imported from aragem model, gpr from Uniprot

Genes: At5g49970, At5g53580